Energy Production and Conversion in an organism or community that the file does not name
Subsystem of universe_archaea (cdanielmachado/carveme), a genome-scale metabolic model of an organism or community that the file does not name. It holds 15 reactions.
The model file names no subsystems; reactions are grouped by the subsystem or pathway that their identifiers have in BiGG, VMH, KEGG or MetaCyc, so a group may be only a fragment of its pathway.

- H2O + Salicin 6-phosphate ⇌ 2-(Hydroxymethyl)phenol + Beta D glucose 6 phosphate in the cytosol. Salicin 6-phosphate glucohydrolase, no gene assigned.
- Acetyl phosphate + H2O → Acetate + H+ + Phosphate in the cytosol. Acylphosphatase (2), no gene assigned.
- Acetate + ATP + Coenzyme A → Acetyl-CoA + AMP + Diphosphate in the cytosol. Acetyl-CoA synthetase, no gene assigned.
- Flavin adenine dinucleotide reduced + Menaquinone 7 → Flavin adenine dinucleotide oxidized + Menaquinol 7 in the cytosol. FADH2 dehydrogenase (menaquinone 7 as acceptor), no gene assigned.
- Isocitrate + Nicotinamide adenine dinucleotide phosphate ⇌ H+ + Nicotinamide adenine dinucleotide phosphate - reduced + Oxalosuccinate in the cytosol. Isocitrate:NADP+ oxidoreductase (decarboxylating), no gene assigned.
- H+ + Oxalosuccinate → 2-Oxoglutarate + CO2 in the cytosol. Oxalosuccinate carboxy-lyase (2-oxoglutarate-forming), no gene assigned.
- L-Lactate + Menaquinone 7 → Menaquinol 7 + Pyruvate in the cytosol. Lactate-quinone oxidoreductase, no gene assigned.
- H+ + Pyruvate + Thiamine diphosphate → CO2 + Hydroxy ethyl Thiamin diphosphate in the cytosol. Acetolactate synthase (EC 2.2.1.6), no gene assigned.
- H2O + Menaquinone 7 + Pyruvate → Acetate + CO2 + Menaquinol 7 in the cytosol. Pyruvate:menaquinone oxidoreductase, no gene assigned.
- L-Malate + Menaquinone 7 → Menaquinol 7 + Oxaloacetate in the cytosol. Malate dehydrogenase (menaquinone 7 as acceptor), no gene assigned.
- ATP + Sedoheptulose 7-phosphate → ADP + Sedoheptulose 1,7-bisphosphate + H+ in the cytosol. Phosphofructokinase (s7p), no gene assigned.
- ATP + D-Ribulose → ADP + D-Ribulose 5-phosphate + H+ in the cytosol. D-ribulokinase (reversible), no gene assigned.
- Flavin adenine dinucleotide oxidized + 2 H+ + Menaquinone 7 + Succinate → Flavin adenine dinucleotide reduced + Fumarate + Menaquinol 7 in the cytosol. Succinate dehydrogenase dehydrogenase (menaquinone 8 as acceptor), no gene assigned.
- Glyceraldehyde 3-phosphate + Nicotinamide adenine dinucleotide + Phosphate → 3-Phospho-D-glyceroyl phosphate + Nicotinamide adenine dinucleotide - reduced + H+ in the cytosol. Glyceraldehyde-3-phosphate dehydrogenase, no gene assigned.
- 3-Phospho-D-glyceroyl phosphate + Nicotinamide adenine dinucleotide phosphate - reduced + H+ → Glyceraldehyde 3-phosphate + Nicotinamide adenine dinucleotide phosphate + Phosphate in the cytosol. Glyceraldehyde-3-phosphate dehydrogenase (NADP), no gene assigned.